Cysteine and methionine metabolism in Yarrowia lipolytica
Subsystem of v4.1.2 (Halion1/dFBA-Y.lipo), a genome-scale metabolic model of Yarrowia lipolytica. It holds 52 reactions and 35 genes.

- 5-(methylsulfanyl)-2,3-dioxopentyl phosphate + 3 H2O → 4-methylthio-2-oxobutanoate + formate + 6 H+ + phosphate in the cytoplasm. 2,3-diketo-5-methylthio-1-phosphopentane degradation reaction (EC 1.13.11.54, 3.1.3.77), encoded by YALI0D16797g and YALI0A14498g. PMID 14506228. Reaction included due to orthology with S. cerevisiae gene, added by getModelFromHomology
- (2S)-2-isopropyl-3-oxosuccinate + H+ → 4-methyl-2-oxopentanoate + carbon dioxide in the cytoplasm. 2-oxo-4-methyl-3-carboxypentanoate decarboxylation (EC 2.6.1.42), encoded by YALI0F19910g. Reaction included due to orthology and bidirectional BLAST with S. cerevisiae gene, added by getModelFromHomology
- 2-oxoglutarate + L-leucine ⇌ 4-methyl-2-oxopentanoate + L-glutamate in the cytoplasm. leucine transaminase (EC 2.6.1.42), encoded by YALI0F19910g. PMID 9748245. Reaction included due to orthology and bidirectional BLAST with S. cerevisiae gene, added by getModelFromHomology
- 2-oxoadipic acid + L-glutamate ⇌ 2-oxoglutarate + L-2-aminoadipate in the cytoplasm. 2-aminoadipate transaminase (EC 2.6.1.39, 2.6.1.57, 2.6.1.7), encoded by YALI0E08360g or YALI0E20977g or YALI0E28787g. PMID 10714900, 19342587. Reaction included due to orthology and bidirectional BLAST with S. cerevisiae gene, added by getModelFromHomology
- 2-oxoglutarate + L-aspartate ⇌ L-glutamate + oxaloacetate in the cytoplasm. aspartate transaminase (EC 2.6.1.1), encoded by YALI0B02178g or YALI0F29337g. PMID 1859361. Reaction included due to bidirectional BLAST with S. cerevisiae gene, added by getModelFromHomology
- ATP + L-cysteine + L-glutamate → ADP + H+ + L-gamma-glutamyl-L-cysteine + phosphate in the cytoplasm. gamma-glutamylcysteine synthetase (EC 6.3.2.2), encoded by YALI0E30129g. Reaction included due to orthology and bidirectional BLAST with S. cerevisiae gene, added by getModelFromHomology
- ATP + L-gamma-glutamyl-L-cysteine + L-glycine → ADP + glutathione + H+ + phosphate in the cytoplasm. glutathione synthetase (EC 6.3.2.3), encoded by YALI0C17831g. Reaction included due to orthology and bidirectional BLAST with S. cerevisiae gene, added by getModelFromHomology
- 2-oxoglutarate + L-isoleucine ⇌ (S)-3-methyl-2-oxopentanoate + L-glutamate in the cytoplasm. isoleucine transaminase (EC 2.6.1.42), encoded by YALI0F19910g. PMID 8798704. Reaction included due to orthology and bidirectional BLAST with S. cerevisiae gene, added by getModelFromHomology
- 2-oxoglutarate + L-phenylalanine ⇌ keto-phenylpyruvate + L-glutamate in the cytoplasm. phenylalanine transaminase (EC 2.6.1.39, 2.6.1.57), encoded by YALI0E20977g. PMID 9491082, 9491083. Reaction included due to orthology and bidirectional BLAST with S. cerevisiae gene, added by getModelFromHomology
- 3-(4-hydroxyphenyl)pyruvate + L-glutamate ⇌ 2-oxoglutarate + L-tyrosine in the cytoplasm. tyrosine transaminase (EC 2.6.1.39, 2.6.1.57), encoded by YALI0E20977g. PMID 9491082, 9491083. Reaction included due to orthology and bidirectional BLAST with S. cerevisiae gene, added by getModelFromHomology
- 2-oxoglutarate + erythro-4-hydroxy-L-glutamic acid → L-glutamate + 4-hydroxy-2-oxoglutarate in the cytoplasm. L-erythro-4-hydroxyglutamate:2-oxoglutarate aminotransferase (EC 2.6.1.1), encoded by YALI0B02178g or YALI0F29337g. Reaction included due to bidirectional BLAST with S. cerevisiae gene, added by getModelFromHomology
- 2-oxoglutarate + L-valine ⇌ 3-methyl-2-oxobutanoate + L-glutamate in the cytoplasm. valine transaminase (EC 2.6.1.42), encoded by YALI0F19910g. PMID 9748245. Reaction included due to orthology and bidirectional BLAST with S. cerevisiae gene, added by getModelFromHomology
- 2-oxoglutarate + L-tryptophan → indole-3-pyruvate + L-glutamate in the cytoplasm. tryptophan transaminase (EC 2.6.1.39, 2.6.1.57), encoded by YALI0E20977g. PMID 9491082, 9491083. Reaction included due to orthology and bidirectional BLAST with S. cerevisiae gene, added by getModelFromHomology
- (S)-malate + NAD ⇌ H+ + NADH + oxaloacetate in the cytoplasm. malate dehydrogenase, cytoplasmic (EC 1.1.1.37), encoded by YALI0E14190g. PMID 11914276. Reaction included due to bidirectional BLAST with S. cerevisiae gene, added by getModelFromHomology
- (2S)-2-isopropyl-3-oxosuccinate + H+ → 4-methyl-2-oxopentanoate + carbon dioxide in the mitochondrion. 2-oxo-4-methyl-3-carboxypentanoate decarboxylation (EC 2.6.1.42), encoded by YALI0D01265g. Reaction included due to orthology and bidirectional BLAST with S. cerevisiae gene, added by getModelFromHomology
- 2-oxoglutarate + L-leucine ⇌ 4-methyl-2-oxopentanoate + L-glutamate in the mitochondrion. leucine transaminase (EC 2.6.1.42), encoded by YALI0D01265g. PMID 8798704. Reaction included due to orthology and bidirectional BLAST with S. cerevisiae gene, added by getModelFromHomology
- L-glutamate + oxaloacetate → 2-oxoglutarate + L-aspartate in the mitochondrion. aspartate transaminase (EC 2.6.1.1), encoded by YALI0B02178g or YALI0F29337g. PMID 1482685. Reaction included due to orthology with S. cerevisiae gene
- 2-oxoglutarate + L-isoleucine ⇌ (S)-3-methyl-2-oxopentanoate + L-glutamate in the mitochondrion. isoleucine transaminase (EC 2.6.1.42), encoded by YALI0D01265g. PMID 8798704. Reaction included due to orthology and bidirectional BLAST with S. cerevisiae gene, added by getModelFromHomology
- 2-oxoglutarate + L-valine ⇌ 3-methyl-2-oxobutanoate + L-glutamate in the mitochondrion. valine transaminase, mitochondiral (EC 2.6.1.42), encoded by YALI0D01265g. PMID 9748245. Reaction included due to orthology and bidirectional BLAST with S. cerevisiae gene, added by getModelFromHomology
- 2-oxoglutarate + erythro-4-hydroxy-L-glutamic acid → L-glutamate + 4-hydroxy-2-oxoglutarate in the mitochondrion. L-erythro-4-hydroxyglutamate:2-oxoglutarate aminotransferase (EC 2.6.1.1), encoded by YALI0B02178g or YALI0F29337g. Reaction included due to orthology with S. cerevisiae gene
- ATP + L-aspartate → 4-phospho-L-aspartate + ADP in the cytoplasm. aspartate kinase (EC 2.7.2.4), encoded by YALI0D11704g. PMID 9315655. Reaction included due to orthology and bidirectional BLAST with S. cerevisiae gene, added by getModelFromHomology
- 4-phospho-L-aspartate + H+ + NADPH → L-aspartate 4-semialdehyde + NADP(+) + phosphate in the cytoplasm. aspartate-semialdehyde dehydrogenase (EC 1.2.1.11), encoded by YALI0D13596g. PMID 2570346. Reaction included due to orthology and bidirectional BLAST with S. cerevisiae gene, added by getModelFromHomology
- H+ + L-aspartate 4-semialdehyde + NADH → L-homoserine + NAD in the cytoplasm. homoserine dehydrogenase (NADH) (EC 1.1.1.3), encoded by YALI0D01089g. PMID 8500624, 11341914. Reaction included due to orthology and bidirectional BLAST with S. cerevisiae gene, added by getModelFromHomology
- acetyl-CoA + L-homoserine → coenzyme A + O-acetyl-L-homoserine in the cytoplasm. homoserine O-trans-acetylase (EC 2.3.1.31), encoded by YALI0E00836g. PMID 16232856. Reaction included due to orthology and bidirectional BLAST with S. cerevisiae gene, added by getModelFromHomology
- L-cysteine + O-acetyl-L-homoserine → acetate + H+ + L-cystathionine in the cytoplasm. cystathionine gamma-synthase (EC 2.5.1.48), encoded by YALI0D17402g. PMID 10821189. Reaction included due to orthology and bidirectional BLAST with S. cerevisiae gene, added by getModelFromHomology
- H2O + L-cystathionine → ammonium + L-homocysteine + pyruvate in the cytoplasm. cystathionine b-lyase (EC 4.4.1.8), encoded by YALI0D00605g. PMID 10922376. Reaction included due to orthology and bidirectional BLAST with S. cerevisiae gene, added by getModelFromHomology
- 5-methyltetrahydropteroyltri-L-glutamic acid + L-homocysteine → L-methionine + tetrahydropteroyltri-L-glutamic acid in the cytoplasm. 5-methyltetrahydropteroyltriglutamate-homocysteine S-methyltransferase (EC 2.1.1.14), encoded by YALI0E12683g. PMID 3542720. Reaction included due to orthology and bidirectional BLAST with S. cerevisiae gene, added by getModelFromHomology
- ATP + H2O + L-methionine → diphosphate + phosphate + S-adenosyl-L-methionine in the cytoplasm. methionine adenosyltransferase (EC 2.5.1.6), encoded by YALI0B14509g. PMID 194884. Reaction included due to orthology and bidirectional BLAST with S. cerevisiae gene, added by getModelFromHomology
- H+ + S-adenosyl-L-methionine → carbon dioxide + S-adenosylmethioninamine in the cytoplasm. adenosylmethionine decarboxylase (EC 4.1.1.50), encoded by YALI0E20361g. PMID 3087344. Reaction included due to orthology with S. cerevisiae gene, added by getModelFromHomology
- putrescine + S-adenosylmethioninamine → 5'-S-methyl-5'-thioadenosine + H+ + spermidine in the cytoplasm. spermidine synthase (EC 2.5.1.16), encoded by YALI0E04763g or YALI0E33143g.
- 5'-S-methyl-5'-thioadenosine + phosphate → adenine + S-methyl-5-thio-alpha-D-ribose 1-phosphate in the cytoplasm. 5'-methylthioadenosine phosphorylase (EC 2.4.2.28), encoded by YALI0B13420g. PMID 14506228. Reaction included due to orthology and bidirectional BLAST with S. cerevisiae gene, added by getModelFromHomology
- S-adenosylmethioninamine + spermidine → 5'-S-methyl-5'-thioadenosine + H+ + spermine in the cytoplasm. spermine synthase (EC 2.5.1.22), encoded by YALI0E04763g or YALI0E33143g.
- L-homocysteine + S-adenosyl-L-methionine → H+ + L-methionine + S-adenosyl-L-homocysteine in the cytoplasm. homocysteine S-methyltransferase (EC 2.1.1.10), encoded by YALI0F25641g. PMID 11013242. Reaction included due to orthology with S. cerevisiae gene, added by getModelFromHomology
- H2O + S-adenosyl-L-homocysteine → adenosine + L-homocysteine in the cytoplasm. adenosylhomocysteinase (EC 3.3.1.1), encoded by YALI0F11759g. PMID 15556636. Reaction included due to orthology and bidirectional BLAST with S. cerevisiae gene, added by getModelFromHomology
- L-homocysteine + L-serine → H2O + L-cystathionine in the cytoplasm. cystathionine beta-synthase (EC 4.2.1.22), encoded by YALI0E09108g. PMID 10766767. Reaction included due to orthology and bidirectional BLAST with S. cerevisiae gene, added by getModelFromHomology
- H2O + L-cystathionine → 2-oxobutanoate + ammonium + L-cysteine in the cytoplasm. cystathionine g-lyase (EC 4.4.1.1), encoded by YALI0D00605g or YALI0F05874g. PMID 1577698.
- L-cysteine + O-succinyl-L-homoserine ⇌ H+ + L-cystathionine + succinate in the cytoplasm. O-succinylhomoserine lyase (L-cysteine) (EC 4.4.1.1), encoded by YALI0D00605g or YALI0F05874g. PMID 8511969.
- 5-methyltetrahydrofolate + L-homocysteine → H+ + L-methionine + THF in the cytoplasm. methionine synthase (EC 2.1.1.14), encoded by YALI0E12683g. PMID 16083849. Reaction included due to orthology and bidirectional BLAST with S. cerevisiae gene, added by getModelFromHomology
- methanethiol + O-acetyl-L-homoserine → acetate + H+ + L-methionine in the cytoplasm. O-acetylhomoserine (thiol)-lyase (EC 2.5.1.47, 2.5.1.49), encoded by YALI0D25168g. PMID 15042590. Reaction included due to orthology and bidirectional BLAST with S. cerevisiae gene, added by getModelFromHomology
- hydrogen sulfide + O-acetyl-L-homoserine → acetate + H+ + L-homocysteine in the cytoplasm. O-acetylhomoserine (thiol)-lyase (EC 2.5.1.47, 2.5.1.49), encoded by YALI0D25168g. PMID 15042590. Reaction included due to orthology and bidirectional BLAST with S. cerevisiae gene, added by getModelFromHomology
- H+ + L-aspartate 4-semialdehyde + NADPH → L-homoserine + NADP(+) in the cytoplasm. homoserine dehydrogenase (NADP) (EC 1.1.1.3), encoded by YALI0D01089g. PMID 8500624. Reaction included due to orthology and bidirectional BLAST with S. cerevisiae gene, added by getModelFromHomology
- hydrogen sulfide + O-acetyl-L-serine → acetate + H+ + L-cysteine in the cytoplasm. cysteine synthase (EC 2.5.1.47, 2.5.1.49), encoded by YALI0D25168g. PMID 21623372, 7765825. Reaction included due to orthology and bidirectional BLAST with S. cerevisiae gene, added by getModelFromHomology
- L-serine → ammonium + pyruvate in the cytoplasm. L-serine deaminase (EC 4.3.1.17, 4.3.1.19), encoded by YALI0E10307g. PMID 2194168. Reaction included due to bidirectional BLAST with S. cerevisiae gene, added by getModelFromHomology
- L-threonine → 2-oxobutanoate + ammonium in the cytoplasm. L-threonine deaminase (EC 4.3.1.17, 4.3.1.19), encoded by YALI0E10307g. PMID 1628804. Reaction included due to bidirectional BLAST with S. cerevisiae gene, added by getModelFromHomology
- (S)-malate + NAD ⇌ H+ + NADH + oxaloacetate in the mitochondrion. malate dehydrogenase (EC 1.1.1.37), encoded by YALI0D16753g or YALI0E14190g. PMID 9175438.
- (S)-malate + NAD ⇌ H+ + NADH + oxaloacetate in the peroxisome. malate dehydrogenase, peroxisomal (EC 1.1.1.37), encoded by YALI0D16753g or YALI0E14190g. PMID 9175438. Reaction included due to bidirectional BLAST with S. cerevisiae gene, added by getModelFromHomology
- 2-oxoglutarate + L-aspartate ⇌ L-glutamate + oxaloacetate in the peroxisome. aspartate transaminase (EC 2.6.1.1), encoded by YALI0B02178g or YALI0F29337g. PMID 9288922. Reaction included due to bidirectional BLAST with S. cerevisiae gene, added by getModelFromHomology
- 3-(4-hydroxyphenyl)pyruvate + L-glutamate → 2-oxoglutarate + L-tyrosine in the peroxisome. tyrosine transaminase (EC 2.6.1.1), encoded by YALI0B02178g or YALI0F29337g. Reaction included due to bidirectional BLAST with S. cerevisiae gene, added by getModelFromHomology
- 2-oxoglutarate + erythro-4-hydroxy-L-glutamic acid → 4-hydroxy-2-oxoglutarate + L-glutamate in the peroxisome. L-erythro-4-hydroxyglutamate:2-oxoglutarate aminotransferase (EC 2.6.1.1), encoded by YALI0B02178g or YALI0F29337g. Reaction included due to bidirectional BLAST with S. cerevisiae gene, added by getModelFromHomology
- nicotinamide ribose + phosphate → alpha-D-ribose 1-phosphate + H+ + nicotinamide in the cytoplasm. purine-nucleoside phosphorylase (EC 2.4.2.1, 2.4.2.28, 3.2.2.3), encoded by YALI0F03597g and YALI0B13420g and YALI0F30129g. PMID 17482543. Reaction included due to orthology and bidirectional BLAST with S. cerevisiae gene, added by getModelFromHomology
- O-succinyl-L-homoserine → 2-oxobutanoate + ammonium + succinate in the cytoplasm. O-succinylhomoserine lyase (elimination) (EC 2.5.1.48), encoded by YALI0C22088g or YALI0D17402g. Reaction curated by previous model reconstruction (iNL895, iYL619_PCP, etc.)
- L-serine → H2O + dehydroalanine in the cytoplasm. L-Serine hydro-lyase (EC 4.3.1.17), encoded by YALI0E10307g or YALI0B16214g. Reaction included from KEGG

Genes: YALI0D16797g, YALI0A14498g, YALI0E08360g, YALI0E20977g, YALI0E28787g, YALI0F19910g, YALI0D01265g, YALI0B13420g, YALI0E12683g, YALI0F11759g, YALI0E20361g, YALI0D11704g, YALI0B02178g, YALI0F29337g, YALI0D13596g, YALI0D00605g, YALI0E09108g, YALI0F05874g, YALI0D17402g, YALI0D25168g, YALI0E30129g, YALI0C17831g, YALI0F25641g, YALI0D01089g, YALI0E00836g, YALI0E10307g, YALI0D16753g, YALI0E14190g, YALI0B14509g, YALI0F03597g, YALI0F30129g, YALI0E04763g, YALI0E33143g, YALI0C22088g, YALI0B16214g